Valine, leucine and isoleucine biosynthesis - Mycobacterium sp. KMS
KEGG pathway mkm00290
Organism: Mycobacterium sp. KMS (Prokaryotes > Bacteria > Actinomycetota > Mycobacterium)
Projected from a reference pathway through KEGG orthologs, so not all of it need apply to this organism.
Class: Metabolism > Amino acid metabolism

[Valine/isoleucine biosynthesis, pyruvate => valine / 2-oxobutanoate => isoleucine (module M00019, complete in this genome)]
1. Pyruvate => (S)-2-Acetolactate. (S)-2-Acetolactate + CO2 <=> 2 Pyruvate (R00226, EC 2.2.1.6). Catalysed by acetolactate synthase I/II/III large subunit: Mkms_1952, Mkms_2982, Mkms_4483; acetolactate synthase I/III small subunit: Mkms_1953.
2. (S)-2-Acetolactate <=> 3-Hydroxy-3-methyl-2-oxobutanoic acid (R05071, EC 1.1.1.86). Catalysed by ketol-acid reductoisomerase: Mkms_1954.
3. 3-Hydroxy-3-methyl-2-oxobutanoic acid <=> (R)-2,3-Dihydroxy-3-methylbutanoate. (R)-2,3-Dihydroxy-3-methylbutanoate + NADP+ <=> 3-Hydroxy-3-methyl-2-oxobutanoic acid + NADPH + H+ (R04440, EC 1.1.1.86). Catalysed by ketol-acid reductoisomerase: Mkms_1954.
* Alternative to steps 2-3: (S)-2-Acetolactate => (R)-2,3-Dihydroxy-3-methylbutanoate. (R)-2,3-Dihydroxy-3-methylbutanoate + NADP+ <=> (S)-2-Acetolactate + NADPH + H+ (R04439, EC 1.1.1.86). Catalysed by ketol-acid reductoisomerase: Mkms_1954.
4. (R)-2,3-Dihydroxy-3-methylbutanoate => 3-Methyl-2-oxobutanoic acid. (R)-2,3-Dihydroxy-3-methylbutanoate <=> 3-Methyl-2-oxobutanoic acid + H2O (R04441, EC 4.2.1.9). Catalysed by dihydroxy-acid dehydratase: Mkms_0155.
5. 3-Methyl-2-oxobutanoic acid => L-Valine. L-Valine + 2-Oxoglutarate <=> 3-Methyl-2-oxobutanoic acid + L-Glutamate (R01214, EC 2.6.1.42). Catalysed by branched-chain amino acid aminotransferase: Mkms_3370.
6. New starting compound: 2-Oxobutanoate => (S)-2-Aceto-2-hydroxybutanoate. Pyruvate + 2-Oxobutanoate <=> (S)-2-Aceto-2-hydroxybutanoate + CO2 (R08648, EC 2.2.1.6). Catalysed by acetolactate synthase I/II/III large subunit: Mkms_1952, Mkms_2982, Mkms_4483; acetolactate synthase I/III small subunit: Mkms_1953.
7. (S)-2-Aceto-2-hydroxybutanoate <=> (R)-3-Hydroxy-3-methyl-2-oxopentanoate (R05069, EC 1.1.1.86). Catalysed by ketol-acid reductoisomerase: Mkms_1954.
8. (R)-3-Hydroxy-3-methyl-2-oxopentanoate <=> (R)-2,3-Dihydroxy-3-methylpentanoate. (R)-2,3-Dihydroxy-3-methylpentanoate + NADP+ <=> (R)-3-Hydroxy-3-methyl-2-oxopentanoate + NADPH + H+ (R05068, EC 1.1.1.86). Catalysed by ketol-acid reductoisomerase: Mkms_1954.
9. (R)-2,3-Dihydroxy-3-methylpentanoate => (S)-3-Methyl-2-oxopentanoic acid. (R)-2,3-Dihydroxy-3-methylpentanoate <=> (S)-3-Methyl-2-oxopentanoic acid + H2O (R05070, EC 4.2.1.9). Catalysed by dihydroxy-acid dehydratase: Mkms_0155.
10. (S)-3-Methyl-2-oxopentanoic acid => L-Isoleucine. L-Isoleucine + 2-Oxoglutarate <=> (S)-3-Methyl-2-oxopentanoic acid + L-Glutamate (R02199, EC 2.6.1.42). Catalysed by branched-chain amino acid aminotransferase: Mkms_3370.

[Leucine biosynthesis, 2-oxoisovalerate => 2-oxoisocaproate (module M00432, complete in this genome)]
1. 3-Methyl-2-oxobutanoic acid + Acetyl-CoA => alpha-Isopropylmalate. alpha-Isopropylmalate + CoA <=> Acetyl-CoA + 3-Methyl-2-oxobutanoic acid + H2O (R01213, EC 2.3.3.13). Catalysed by 2-isopropylmalate synthase: Mkms_4987.
2. alpha-Isopropylmalate <=> (2R,3S)-3-Isopropylmalate. alpha-Isopropylmalate <=> 2-Isopropylmaleate + H2O (R03968, EC 4.2.1.33). Catalysed by 3-isopropylmalate/(R)-2-methylmalate dehydratase large subunit: Mkms_1967; 3-isopropylmalate/(R)-2-methylmalate dehydratase small subunit: Mkms_1968. Then: (2R,3S)-3-Isopropylmalate <=> 2-Isopropylmaleate + H2O (R04001, EC 4.2.1.33). Catalysed by 3-isopropylmalate/(R)-2-methylmalate dehydratase large subunit: Mkms_1967; 3-isopropylmalate/(R)-2-methylmalate dehydratase small subunit: Mkms_1968.
3. (2R,3S)-3-Isopropylmalate => 4-Methyl-2-oxopentanoate. (2R,3S)-3-Isopropylmalate + NAD+ <=> (2S)-2-Isopropyl-3-oxosuccinate + NADH + H+ (R04426, EC 1.1.1.85). Catalysed by 3-isopropylmalate dehydrogenase: Mkms_1957, Mkms_2617. Then: 4-Methyl-2-oxopentanoate + CO2 <=> (2S)-2-Isopropyl-3-oxosuccinate (R01652). Non-enzymatic.

[Isoleucine biosynthesis, pyruvate => 2-oxobutanoate (module M00535, partly present)]
1. Pyruvate => (R)-2-Methylmalate. Reaction R07399. No gene is listed for this step.
2. (R)-2-Methylmalate => 2-Methylmaleate. (R)-2-Methylmalate <=> 2-Methylmaleate + H2O (R03896, EC 4.2.1.35). Catalysed by 3-isopropylmalate/(R)-2-methylmalate dehydratase large subunit: Mkms_1967; 3-isopropylmalate/(R)-2-methylmalate dehydratase small subunit: Mkms_1968.
3. 2-Methylmaleate => D-erythro-3-Methylmalate. 2-Methylmaleate + H2O <=> D-erythro-3-Methylmalate (R03898, EC 4.2.1.35). Catalysed by 3-isopropylmalate/(R)-2-methylmalate dehydratase large subunit: Mkms_1967; 3-isopropylmalate/(R)-2-methylmalate dehydratase small subunit: Mkms_1968.
4. D-erythro-3-Methylmalate => 2-Oxobutanoate. 2-Oxobutanoate + CO2 + NADH + H+ <=> D-erythro-3-Methylmalate + NAD+ (R00994, EC 1.1.1.85). Catalysed by 3-isopropylmalate dehydrogenase: Mkms_1957, Mkms_2617.

[Further reactions]
* L-Threonine => 2-Oxobutanoate. L-Threonine <=> 2-Oxobutanoate + Ammonia (R00996, EC 4.3.1.19). Catalysed by threonine dehydratase: Mkms_2775, Mkms_3143.
* 3-Methyl-2-oxobutanoic acid <=> L-Valine. L-Valine + Pyruvate <=> 3-Methyl-2-oxobutanoic acid + L-Alanine (R01215, EC 2.6.1.66). Catalysed by alanine-synthesizing transaminase: Mkms_0451.
* L-Leucine <=> 4-Methyl-2-oxopentanoate. L-Leucine + 2-Oxoglutarate <=> 4-Methyl-2-oxopentanoate + L-Glutamate (R01090, EC 2.6.1.42). Catalysed by branched-chain amino acid aminotransferase: Mkms_3370.

[Modules complete in this genome]
* Valine/isoleucine biosynthesis, pyruvate => valine / 2-oxobutanoate => isoleucine (M00019)
* Isoleucine biosynthesis, threonine => 2-oxobutanoate => isoleucine (M00570)
* Leucine biosynthesis, 2-oxoisovalerate => 2-oxoisocaproate (M00432)
